A KEGG organism pathway
Organism: Myroides sp. ZB35 (Prokaryotes > Bacteria > Bacteroidota > Myroides)
Genes are placed on KEGG's reference pathway by orthology. The organism may not use every step.
Only part of this genome's gene assignments is listed here.

[Reactions]
Succinate + Quinone => Fumarate + Hydroquinone. Quinone + Succinate <=> Hydroquinone + Fumarate (R02164, EC 1.3.5.1). Catalysed by succinate dehydrogenase flavoprotein subunit: sdhA (BK054_04435), sdhA (BK054_17440); succinate dehydrogenase iron-sulfur subunit: BK054_04430, BK054_17435; succinate dehydrogenase cytochrome b subunit: BK054_04440.
Ubiquinone + NADH + H+ => Ubiquinol + NAD+. Ubiquinone + NADH + H+ + 4 H+ <=> Ubiquinol + NAD+ + 4 H+ (R11945, EC 7.1.1.2). Catalysed by NADH-quinone oxidoreductase subunit A: BK054_06475; NADH-quinone oxidoreductase subunit B: BK054_06470; NADH-quinone oxidoreductase subunit C: BK054_06465; NADH-quinone oxidoreductase subunit D: BK054_06460; NADH-quinone oxidoreductase subunit E: BK054_06455; NADH-quinone oxidoreductase subunit F: BK054_06450; NADH-quinone oxidoreductase subunit G: BK054_06445; NADH-quinone oxidoreductase subunit H: BK054_06440; NADH-quinone oxidoreductase subunit I: BK054_06435; NADH-quinone oxidoreductase subunit J: BK054_06430; NADH-quinone oxidoreductase subunit K: BK054_06425; NADH-quinone oxidoreductase subunit L: BK054_06420; NADH-quinone oxidoreductase subunit M: BK054_06415; NADH-quinone oxidoreductase subunit N: BK054_06410.

[Other genes on the map]
BK054_14670: cytochrome oxidase subunit I [K00404; EC 7.1.1.9]
BK054_14665: cytochrome-c oxidase [K00405]
BK054_09405: cytochrome C oxidase subunit III [K00406]
BK054_15065: polyphosphate kinase 1 [K00937; EC 2.7.4.1]
BK054_08625: inorganic pyrophosphatase [K01507; EC 3.6.1.1]
BK054_05805: ATP synthase F0 subunit B [K02109]
BK054_05815: F0F1 ATP synthase subunit alpha [K02111; EC 7.1.2.2, 7.2.2.1]
BK054_06070: F0F1 ATP synthase subunit beta [K02112; EC 7.1.2.2, 7.2.2.1]
BK054_05820: ATP synthase F1 subunit gamma [K02115]
BK054_08070: protoheme IX farnesyltransferase [K02257; EC 2.5.1.141]
BK054_13955: heme A synthase [K02259; EC 1.17.99.9]
BK054_08025: cytochrome c oxidase subunit I [K02274; EC 7.1.1.9]
BK054_08020: cytochrome C oxidase subunit II [K02275; EC 7.1.1.9]
BK054_08075: cytochrome oxidase subunit III [K02276; EC 7.1.1.9]
BK054_08080: cytochrome oxidase subunit III [K02276; EC 7.1.1.9]
BK054_08085: cytochrome C oxidase subunit IV [K02277; EC 7.1.1.9]
BK054_13240: FAD-dependent oxidoreductase [K03885; EC 1.6.5.9]
BK054_09395: cytochrome C oxidase Cbb3 [K15862; EC 7.1.1.9]

The pathway described above: Oxidative phosphorylation - Myroides sp. ZB35
KEGG pathway myz00190
Class: Metabolism > Energy metabolism

[Modules complete in this genome]
Cytochrome c oxidase, cbb3-type (M00156)
NADH:quinone oxidoreductase, prokaryotes (M00144)
Cytochrome c oxidase, prokaryotes (M00155)
F-type ATPase, prokaryotes and chloroplasts (M00157)
